Tricarboxylic acid cycle and glyoxylate/dicarboxylate metabolism in Homo sapiens
Subsystem of RPMI_8226 (SysBioChalmers/EnzymeConstrained_humanModels), a genome-scale metabolic model of Homo sapiens. It holds 42 reactions and 40 genes.

1. HMR_4111, EC 1.1.1.42
   H+ + oxalosuccinate -> AKG + CO2  (cytosol)
   Genes: IDH1 or IDH2
   Evidence: PMID 16489927, 9866202

2. HMR_4112, EC 1.1.1.42
   H+ + oxalosuccinate -> AKG + CO2  (mitochondria)
   Genes: IDH1 or IDH2
   Evidence: PMID 16489927, 9866202

3. HMR_4209, EC 1.2.4.2
   AKG + H+ + thiamin-PP -> 3-carboxy-1-hydroxypropyl-ThPP + CO2  (mitochondria)
   Genes: OGDH or DHTKD1
   Evidence: PMID 10676873, 3207422

4. HMR_6413, EC 1.2.4.2
   3-carboxy-1-hydroxypropyl-ThPP + lipoamide -> S-succinyldihydrolipoamide + thiamin-PP  (mitochondria)
   Genes: OGDH or DHTKD1
   Evidence: PMID 10676873

5. HMR_6414, EC 2.3.1.61
   CoA + S-succinyldihydrolipoamide <-> dihydrolipoamide + succinyl-CoA  (mitochondria)
   Genes: DLST
   Evidence: PMID 8076640, 9620315

6. HMR_3787, EC 2.8.3.5
   acetoacetate + succinyl-CoA -> acetoacetyl-CoA + succinate  (mitochondria)
   Genes: OXCT1 or OXCT2
   Evidence: PMID 8751852

7. HMR_4147, EC 6.2.1.4
   CoA + GTP + succinate <-> GDP + Pi + succinyl-CoA  (mitochondria)
   Genes: (SUCLG1 and SUCLG2) or (SUCLA2 and SUCLG1)
   Evidence: PMID 2943604, 3422742, 3956747, 9765291

8. HMR_4152, EC 6.2.1.5
   ADP + Pi + succinyl-CoA <-> ATP + CoA + succinate  (mitochondria)
   Genes: (SUCLG1 and SUCLG2) or (SUCLA2 and SUCLG1)
   Evidence: PMID 2943604, 3956747, 9765291

9. HMR_4652, EC 1.3.5.1
   fumarate + ubiquinol <-> succinate + ubiquinone  (mitochondria)
   Genes: SDHA and SDHB and SDHC and SDHD
   Evidence: PMID 2843227

10. HMR_8743, EC 1.3.5.1
   FADH2 + fumarate <-> FAD + succinate  (mitochondria)
   Genes: SDHA and SDHB and SDHC and SDHD

11. HMR_5297, EC 1.2.4.2
   AKG + CoA + NAD+ -> CO2 + NADH + succinyl-CoA  (mitochondria)
   Genes: DLD and OGDH and DLST
   Evidence: PMID 18004749, 18206986, 3207422

12. HMR_6411, EC 1.2.4.2
   AKG + H+ + lipoamide -> CO2 + S-succinyldihydrolipoamide  (mitochondria)
   Genes: OGDH or DHTKD1
   Evidence: PMID 10676873

13. HMR_4113, EC 1.1.1.42
   H+ + oxalosuccinate -> AKG + CO2  (peroxisome)
   Genes: IDH1 or IDH2
   Evidence: PMID 16489927, 9866202

14. HMR_4149, EC 2.3.3.8
   ATP + citrate + CoA -> acetyl-CoA + ADP + OAA + Pi  (cytosol)
   Genes: ACLY
   Evidence: PMID 1371749, 7417478

15. HMR_4139, EC 1.1.1.37
   H+ + NADH + OAA <-> malate + NAD+  (cytosol)
   Genes: MDH1
   Evidence: PMID 6625603, 7305925

16. HMR_4408, EC 4.2.1.2
   fumarate + H2O <-> malate  (cytosol)
   Genes: FH
   Evidence: PMID 7287666

17. HMR_4410, EC 4.2.1.2
   fumarate + H2O <-> malate  (mitochondria)
   Genes: FH
   Evidence: PMID 7287666

18. HMR_4141, EC 1.1.1.37
   H+ + NADH + OAA <-> malate + NAD+  (mitochondria)
   Genes: MDH2
   Evidence: PMID 6625603, 7305925

19. HMR_4454, EC 4.2.1.3
   citrate <-> isocitrate  (cytosol)
   Genes: ACO1 or IREB2
   Evidence: PMID 15263083, 16511074

20. HMR_0710, EC 1.1.1.42
   isocitrate + NADP+ -> AKG + CO2 + NADPH  (cytosol)
   Genes: IDH1 or IDH2
   Evidence: PMID 10521434, 15173171

21. HMR_4585, EC 1.1.1.42
   H+ + NADPH + oxalosuccinate <-> isocitrate + NADP+  (cytosol)
   Genes: IDH1 or IDH2
   Evidence: PMID 10521434, 16489927, 9866202

22. HMR_4458, EC 4.2.1.3
   cis-aconitate + H2O <-> citrate  (mitochondria)
   Genes: ACO2 or ACO1
   Evidence: PMID 15263083, 16511074

23. HMR_4145, EC 2.3.3.1, 2.3.3.3
   citrate + CoA + H+ <-> acetyl-CoA + H2O + OAA  (mitochondria)
   Genes: CS
   Evidence: PMID 12549038

24. HMR_4456, EC 4.2.1.3
   citrate <-> isocitrate  (mitochondria)
   Genes: ACO2 or ACO1
   Evidence: PMID 15263083, 16511074

25. HMR_3957, EC 1.1.1.41
   isocitrate + NAD+ -> AKG + CO2 + NADH  (mitochondria)
   Genes: IDH3G or IDH3B or IDH3A

26. HMR_3958, EC 1.1.1.42
   isocitrate + NADP+ -> AKG + CO2 + NADPH  (mitochondria)
   Genes: IDH1 or IDH2

27. HMR_4586, EC 1.1.1.42
   H+ + NADPH + oxalosuccinate <-> isocitrate + NADP+  (mitochondria)
   Genes: IDH1 or IDH2
   Evidence: PMID 10521434, 16489927, 9866202

28. HMR_4588, EC 1.1.1.42
   H+ + NADH + oxalosuccinate <-> isocitrate + NAD+  (mitochondria)
   Genes: IDH1 or IDH2
   Evidence: PMID 10521434, 16489927, 18484410, 9866202

29. HMR_4589, EC 4.2.1.3
   cis-aconitate + H2O <-> isocitrate  (mitochondria)
   Genes: ACO2 or ACO1
   Evidence: PMID 15263083, 16511074

30. HMR_5294, EC 4.1.-.-
   citrate -> acetate + OAA  (mitochondria)
   Genes: CLYBL
   Evidence: PMID 11741334

31. HMR_4465, EC 1.1.1.79, 1.1.1.81
   H+ + hydroxypyruvate + NADPH -> glycerate + NADP+  (cytosol)
   Genes: GRHPR
   Evidence: PMID 2689175, 4835376, 8120891, 9463747

32. HMR_4587, EC 1.1.1.42
   H+ + NADPH + oxalosuccinate <-> isocitrate + NADP+  (peroxisome)
   Genes: IDH1 or IDH2
   Evidence: PMID 10521434, 16489927, 9866202

33. HMR_8772, EC 2.7.1.3
   ATP + D-xylulose -> ADP + D-xylulose-1-phosphate + H+  (cytosol)
   Genes: KHK

34. HMR_8773, EC 4.1.2.13
   D-xylulose-1-phosphate <-> DHAP + glycolaldehyde  (cytosol)
   Genes: ALDOC or ALDOB or ALDOA or LOC112694756

35. HMR_8775, EC 1.2.1.4, 1.2.1.5
   glycolaldehyde + H2O + NAD+ -> glycolate + 2 H+ + NADH  (cytosol)
   Genes: ALDH3B1 or ALDH3A2 or ALDH9A1

36. HMR_8777
   H+ + hydroxypyruvate -> CO2 + glycolaldehyde  (mitochondria)

37. HMR_8778, EC 1.2.1.3
   glycolaldehyde + H2O + NAD+ -> glycolate + 2 H+ + NADH  (mitochondria)
   Genes: ALDH3A2 or ALDH1B1 or ALDH9A1

38. HMR_8779
   glyoxalate + H+ + NADPH -> glycolate + NADP+  (mitochondria)
   Genes: GRHPR

39. HMR_8780, EC 1.1.1.27
   glyoxalate + H2O + NAD+ -> 2 H+ + NADH + oxalate  (cytosol)
   Genes: LDHB or UEVLD

40. HMR_8782, EC 1.1.1.79, 1.1.1.81
   H+ + hydroxypyruvate + NADH -> glycerate + NAD+  (cytosol)
   Genes: GRHPR

41. Hydroxypyruvate Reductase (NADH), EC 1.1.1.27
   3 H+ + 2 hydroxypyruvate + NADH -> NAD+ + 2 (S)-Glycerate  (cytosol)
   Genes: (LDHB and LDHA) or LDHB or LDHA
   Evidence: PMID 14635115, 5635456

42. Citrate Lyase, EC 4.1.3.6
   citrate -> acetate + OAA  (cytosol)
   Genes: CLYBL
   Evidence: PMID 11741334